Phenylalanine, tyrosine and tryptophan biosynthesis in Myxococcus stipitatus DSM 14675
Subsystem of KBase model GCF_000331735.1, a genome-scale metabolic model of Myxococcus stipitatus DSM 14675. It holds 18 reactions and 24 genes.
The model file names no subsystems; reactions are grouped by the subsystem or pathway that their identifiers have in BiGG, VMH, KEGG or MetaCyc, so a group may be only a fragment of its pathway.

1. ATP:shikimate 3-phosphotransferase, EC 2.7.1.71
   ATP + Shikimate ⇌ ADP + H+ + 3-phosphoshikimate  (cytosol)
   Genes: MYSTI_RS22045

2. Phosphoenolpyruvate:3-phosphoshikimate 5-O-(1-carboxyvinyl)-transferase, EC 2.5.1.19
   Phosphoenolpyruvate + 3-phosphoshikimate ⇌ Phosphate + 5-O--1-Carboxyvinyl-3-phosphoshikimate  (cytosol)
   Genes: MYSTI_RS22065

3. 5-O-(1-Carboxyvinyl)-3-phosphoshikimate phosphate-lyase (chorismate-forming), EC 4.2.3.5
   5-O--1-Carboxyvinyl-3-phosphoshikimate → Phosphate + Chorismate  (cytosol)
   Genes: MYSTI_RS22055

4. Chorismate pyruvate-lyase (amino-accepting), EC 4.1.3.27
   L-Glutamine + Chorismate → Pyruvate + L-Glutamate + H+ + Anthranilate  (cytosol)
   Genes: MYSTI_RS33210 and MYSTI_RS33215

5. N-(5-Phospho-D-ribosyl)anthranilate:pyrophosphate phosphoribosyl-transferase, EC 2.4.2.18
   Anthranilate + PRPP → PPi + H+ + N-5-phosphoribosyl-anthranilate  (cytosol)
   Genes: MYSTI_RS33175

6. N-(5-Phospho-beta-D-ribosyl)anthranilate ketol-isomerase, EC 5.3.1.24
   N-5-phosphoribosyl-anthranilate ⇌ 1-(2-carboxyphenylamino)-1-deoxyribulose 5-phosphate  (cytosol)
   Genes: MYSTI_RS33185

7. 1-(2-Carboxyphenylamino)-1-deoxy-D-ribulose-5-phosphate carboxy-lyase(cyclizing), EC 4.1.1.48
   H+ + 1-(2-carboxyphenylamino)-1-deoxyribulose 5-phosphate → H2O + CO2 + Indoleglycerol phosphate  (cytosol)
   Genes: MYSTI_RS33180

8. (1S,2R)-1-C-(indol-3-yl)glycerol 3-phosphate D-glyceraldehyde-3-phosphate-lyase, EC 4.1.2.8, 4.2.1.20
   Indoleglycerol phosphate ⇌ Glyceraldehyde3-phosphate + indol  (cytosol)
   Genes: MYSTI_RS04430 and MYSTI_RS33195 and MYSTI_RS35585 and MYSTI_RS33190 and MYSTI_RS04825 and MYSTI_RS03080

9. L-serine hydro-lyase (adding indole; L-tryptophan-forming), EC 4.2.1.122, 4.2.1.20
   L-Serine + indol → H2O + L-Tryptophan  (cytosol)
   Genes: MYSTI_RS04430 and MYSTI_RS33195 and MYSTI_RS35585 and MYSTI_RS33190 and MYSTI_RS04825 and MYSTI_RS03080

10. chorismate pyruvate-lyase (amino-accepting; anthranilate-forming), EC 4.1.3.27
   NH3 + Chorismate → H2O + Pyruvate + H+ + Anthranilate  (cytosol)
   Genes: MYSTI_RS33210 and MYSTI_RS33215

11. Chorismate pyruvatemutase, EC 5.4.99.5
   Chorismate → Prephenate  (cytosol)

12. Prephenate:NAD+ oxidoreductase(decarboxylating), EC 1.3.1.12
   NAD + Prephenate → NADH + CO2 + p-hydroxyphenylpyruvate  (cytosol)
   Genes: MYSTI_RS32010

13. Prephenate:NADP+ oxidoreductase(decarboxylating), EC 1.3.1.13
   NADP + Prephenate → NADPH + CO2 + p-hydroxyphenylpyruvate  (cytosol)
   Genes: MYSTI_RS32010

14. prephenate hydro-lyase (decarboxylating; phenylpyruvate-forming), EC 4.2.1.51, 4.2.1.91
   H+ + Prephenate → H2O + CO2 + Phenylpyruvate  (cytosol)
   Genes: MYSTI_RS23430 and MYSTI_RS23435

15. Shikimate:NADP+ 3-oxidoreductase, EC 1.1.1.25, 1.1.1.282
   NADP + Shikimate ⇌ NADPH + H+ + 3-Dehydroshikimate  (cytosol)
   Genes: MYSTI_RS22050

16. Phosphoenolpyruvate:D-erythrose-4-phosphate C-(1-carboxyvinyl)transferase (phosphate hydrolysing, 2-carboxy-2-oxoethyl-forming), EC 2.5.1.54, 4.1.2.15
   H2O + Phosphoenolpyruvate + D-Erythrose4-phosphate → Phosphate + DAHP  (cytosol)
   Genes: MYSTI_RS23440 and MYSTI_RS33170 and MYSTI_RS21340 and MYSTI_RS22035

17. 2-Dehydro-3-deoxy-D-arabino-heptonate 7-phosphate phosphate-lyase (cyclyzing), EC 4.2.3.4
   DAHP → Phosphate + 5-Dehydroquinate  (cytosol)
   Genes: MYSTI_RS22060

18. 3-Dehydroquinate hydro-lyase, EC 4.2.1.10
   5-Dehydroquinate → H2O + 3-Dehydroshikimate  (cytosol)
   Genes: MYSTI_RS07050